Drug metabolism in Enterococcus faecalis SF19
Subsystem of AGORA2 Enterococcus faecalis SF19, a genome-scale metabolic model of Enterococcus faecalis SF19, version 2.01. It holds 6 reactions and 7 genes.

- O2 + R788 (Fostamatinib) -> CO2 + H+ + phosphate + R406 in the cytosol. Alkaline Phosphatase (Fostamatinib), encoded by 1158629.3.2739.peg.
- Chloramphenicol + H+ + NADPH <-> H2O + NADP+ + Nitrosochloramphenicol in the cytosol. Chloramphenicol Microbiota nitroreduction, encoded by 1158629.3.352.peg.
- Clonazepam + 3 H+ + 3 NADPH <-> 7-Aminoclonazepam + 2 H2O + 3 NADP+ in the cytosol. Clonazepam Microbiota nitroreduction, encoded by 1158629.3.352.peg.
- Gemcitabine + H2O + H+ -> 2,2-Difluorodeoxyuridine + Ammonium in the cytosol. Cytidine Deaminase (Gemcitabine), encoded by 1158629.3.183.peg.
- 5-Fluorocytosine + H2O + H+ -> 5-Fluorouracil + Ammonium in the cytosol. Cytosine Deaminase (5-Fluorocytosine), encoded by 1158629.3.1053.peg or 1158629.3.1054.peg or 1158629.3.328.peg or 1158629.3.340.peg.
- 3 H+ + 3 NADPH + Nitrazepam, Benzalin, Neozepam <-> 7-Amino Nitrozepam + 2 H2O + 3 NADP+ in the cytosol. Nitrazepam Microbiota nitroreduction, encoded by 1158629.3.352.peg.

Genes: 1158629.3.2739.peg, 1158629.3.352.peg, 1158629.3.183.peg, 1158629.3.1053.peg, 1158629.3.1054.peg, 1158629.3.328.peg, 1158629.3.340.peg